Reactions with no subsystem in an organism or community that the file does not name
Subsystem of AAA028E20Balanced (celawson87/reverseEcology), a genome-scale metabolic model of an organism or community that the file does not name. It holds 4 reactions and 2 genes.

reaction | equation | compartment | EC | gene rule | PMID
cadmium transport out via ABC system | ATP [cytoplasm] + H2O [cytoplasm] + Cd2+ [cytoplasm] -> ADP [cytoplasm] + H+ [cytoplasm] + Phosphate [cytoplasm] + Cd2+ [extracellular] | several | 3.6.3.3, 3.6.3.46, 3.A.3.-.- | AAA028E20_AnnotatedGenome.CDS.1499 | -
Mercury (Hg+2) ABC transporter | ATP [cytoplasm] + H2O [cytoplasm] + Hg2+ [cytoplasm] -> ADP [cytoplasm] + H+ [cytoplasm] + Phosphate [cytoplasm] + Hg2+ [extracellular] | several | - | AAA028E20_AnnotatedGenome.CDS.1499 | -
Lead (Pb+2) ABC transporter | ATP [cytoplasm] + H2O [cytoplasm] + Pb [cytoplasm] -> ADP [cytoplasm] + H+ [cytoplasm] + Phosphate [cytoplasm] + Pb [extracellular] | several | - | AAA028E20_AnnotatedGenome.CDS.1499 | -
(S)-2-Hydroxy-acid:oxygen 2-oxidoreductase | O2 + Glycolate -> Glyoxalate + H2O2 | cytoplasm | 1.1.3.15 | unknown gene and AAA028E20_AnnotatedGenome.CDS.1199 | -

Genes: AAA028E20_AnnotatedGenome.CDS.1499, AAA028E20_AnnotatedGenome.CDS.1199